Generated by homology with MetaCyc database (JunGeng/Microbiota-D3): pyrimidine ribonucleosides salvage I
Organism: Streptococcus gordonii str. Challis substr. CH1
3 reactions and 2 genes.

1. cytidine kinase (CYTIKIN-RXN), EC 2.7.1.213
   ATP + cytidine => ADP + CMP + H+  (system)
   Genes: WP_008808855.1
   Rhea 24675; KEGG R00513

2. cytidine deaminase (CYTIDEAM2-RXN), EC 3.5.4.5
   cytidine + H+ + H2O => ammonium + uridine  (system)
   Genes: WP_012000493.1
   Rhea 16069; KEGG R01878

3. uridine kinase (URIDINEKIN-RXN), EC 2.7.1.48
   ATP + uridine => ADP + H+ + UMP  (system)
   Genes: WP_008808855.1
   Rhea 16826; KEGG R00964